Pathway: Oxidative phosphorylation - Marinobacter nauticus VT8
KEGG pathway maq00190
Organism: Marinobacter nauticus VT8 (Prokaryotes > Bacteria > other Gammaproteobacteria > Marinobacter)
The steps and any description are KEGG's general ones. This genome's genes are matched to them by orthology.
Class: Metabolism > Energy metabolism

Reactions
Succinate + Quinone => Fumarate + Hydroquinone. Quinone + Succinate <=> Hydroquinone + Fumarate (R02164, EC 1.3.5.1). Catalysed by succinate dehydrogenase flavoprotein subunit: Maqu_1152; succinate dehydrogenase iron-sulfur subunit: Maqu_1153; succinate dehydrogenase cytochrome b subunit: Maqu_1150; succinate dehydrogenase membrane anchor subunit: Maqu_1151.

Other genes on the map
Maqu_0140: FAD-dependent pyridine nucleotide-disulfide oxidoreductase [K03885; EC 1.6.5.9]
Maqu_2470: ubiquinol-cytochrome c reductase, iron-sulfur subunit [K00411; EC 7.1.1.8]
Maqu_2469: Cytochrome b/b6, N-terminal domain [K00412]
Maqu_2468: cytochrome c1 [K00413]
Maqu_0070: protoheme IX farnesyltransferase [K02257; EC 2.5.1.141]
Maqu_0065: cytochrome c oxidase, subunit III [K02276; EC 7.1.1.9]
Maqu_0063: Cytochrome-c oxidase [K02274; EC 7.1.1.9]
Maqu_0062: cytochrome c oxidase, subunit II [K02275; EC 7.1.1.9]
Maqu_0064: cytochrome c oxidase assembly protein CtaG/Cox11 [K02258]
Maqu_0069: cytochrome oxidase assembly [K02259; EC 1.17.99.9]
Maqu_1784: cytochrome c oxidase, cbb3-type, subunit I [K00404; EC 7.1.1.9]
Maqu_1785: cytochrome c oxidase, cbb3-type, subunit II [K00405]
Maqu_1786: Cbb3-type cytochrome oxidase component [K00407]
Maqu_1787: cytochrome c oxidase, cbb3-type, subunit III [K00406]
Maqu_1463: cytochrome bd quinol oxidase subunit 1 apoprotein [K00425; EC 7.1.1.7]
Maqu_1464: cytochrome bd quinol oxidase subunit 2 apoprotein [K00426; EC 7.1.1.7]
Maqu_3877: ATP synthase F1, alpha subunit [K02111; EC 7.1.2.2, 7.2.2.1]
Maqu_3875: ATP synthase F1 subcomplex beta subunit [K02112; EC 7.1.2.2, 7.2.2.1]
Maqu_3876: ATP synthase F1 subcomplex gamma subunit [K02115]
Maqu_3878: ATP synthase F1 subcomplex delta subunit [K02113]
Maqu_3874: ATP synthase F1 subcomplex epsilon subunit [K02114]
Maqu_3881: ATP synthase F0, A subunit [K02108]
Maqu_3879: ATP synthase F0 subcomplex B subunit [K02109]
Maqu_3880: ATP synthase F0 subcomplex C subunit [K02110]
Maqu_3439: Inorganic diphosphatase [K01507; EC 3.6.1.1]
Maqu_3577: Polyphosphate kinase [K00937; EC 2.7.4.1]

Modules complete in this genome
Cytochrome c oxidase, cbb3-type (M00156)
Succinate dehydrogenase, prokaryotes (M00149)
Cytochrome bc1 complex respiratory unit (M00151)
Cytochrome c oxidase, prokaryotes (M00155)
F-type ATPase, prokaryotes and chloroplasts (M00157)
